One subsystem of blankName (saracardoso/Metabolic_Models), a genome-scale metabolic model of Homo sapiens: 4034 reactions and 586 genes (part 14 of 21).

reaction | equation | compartment | EC | gene rule | PMID
25 Trihydroxy Cholesterol Transport | cholest-5-ene-3beta,7alpha,25-triol [endoplasmic reticulum] -> cholest-5-ene-3beta,7alpha,25-triol [cytosol] | several | 6.2.1.7 | - | - Closed in the default model.
25 Trihydroxy Cholesterol Transport | cholest-5-ene-3beta,7alpha,25-triol [cytosol] -> cholest-5-ene-3beta,7alpha,25-triol [extracellular] | several | 6.2.1.7 | - | - Closed in the default model.
27 Trihydroxy Cholesterol Transport | cholest-5-ene-3beta,7alpha,27-triol [endoplasmic reticulum] -> cholest-5-ene-3beta,7alpha,27-triol [cytosol] | several | - | - | - Closed in the default model.
27 Trihydroxy Cholesterol Transport | cholest-5-ene-3beta,7alpha,27-triol [cytosol] -> cholest-5-ene-3beta,7alpha,27-triol [extracellular] | several | - | - | - Closed in the default model.
Transport Reaction | arachidonate [lysosome] -> arachidonate [endoplasmic reticulum] | several | - | - | 11023036, 12739169, 12856180, 12883891, 1554704, 18021224, 4553030, 793184, 8725559, 8781017
Transport Reaction | palmitate [lysosome] -> palmitate [endoplasmic reticulum] | several | - | - | 11023036, 12739169, 12856180, 12883891, 1554704, 18021224, 4553030, 793184, 8725559, 8781017 Closed in the default model.
Solute Carrier Family 27 (Fatty Acid Transporter), Member 5 Tcdb:4.C.1.1.5 Tcdb:4.C.1.1.8 | stearidonic acid [lysosome] -> stearidonic acid [endoplasmic reticulum] | several | - | SLC27A5 | 11023036, 12739169, 12856180, 12883891, 1554704, 18021224, 4553030, 793184, 8725559, 8781017
Vesicular Transport | linoleate [lysosome] -> linoleate [endoplasmic reticulum] | several | - | - | 11023036, 12739169, 12856180, 12883891, 1554704, 18021224, 4553030, 793184, 8725559, 8781017
Postulated Transport Reaction | choloyl-CoA [endoplasmic reticulum] <-> choloyl-CoA [cytosol] | several | - | - | 10884298, 6469982
MAR01656 | choloyl-CoA [cytosol] <-> choloyl-CoA [peroxisome] | several | - | - | 10884298, 6469982
MAR07758 | choloyl-CoA [cytosol] + H+ [inner mitochondria] -> choloyl-CoA [mitochondria] + H+ [mitochondria] | several | - | DBI | -
Postulated Transport Reaction | 25(R)DHCA-CoA [endoplasmic reticulum] + ATP [endoplasmic reticulum] + H2O [endoplasmic reticulum] -> 25(R)DHCA-CoA [peroxisome] + ADP [endoplasmic reticulum] + H+ [endoplasmic reticulum] + Pi [endoplasmic reticulum] | several | - | - | 12543708, 17034878
Vesicular Transport | ATP [peroxisome] + H2O [peroxisome] + taurocholate [peroxisome] -> ADP [peroxisome] + H+ [peroxisome] + Pi [peroxisome] + taurocholate [extracellular] | several | - | - | 12663868, 14716480, 15209530, 15297262, 1599411, 17416343, 9068608
Vesicular Transport | ATP [peroxisome] + H2O [peroxisome] + taurochenodeoxycholate [peroxisome] -> ADP [peroxisome] + H+ [peroxisome] + Pi [peroxisome] + taurochenodeoxycholate [extracellular] | several | - | - | 15297262, 17416343 Closed in the default model.
Vesicular Transport | gamma-linolenate [lysosome] -> gamma-linolenate [endoplasmic reticulum] | several | 3.1.1.13 | - | 11023036, 12739169, 12856180, 12883891, 1554704, 18021224, 4553030, 793184, 8725559, 8781017
Vesicular Transport | oleate [lysosome] -> oleate [endoplasmic reticulum] | several | 3.1.1.13 | - | 11023036, 12739169, 12856180, 12883891, 1554704, 18021224, 4553030, 793184, 8725559, 8781017
Vesicular Transport | palmitolate [lysosome] -> palmitolate [endoplasmic reticulum] | several | 3.1.1.13 | - | 11023036, 12739169, 12856180, 12883891, 1554704, 18021224, 4553030, 793184, 8725559, 8781017
Vesicular Transport | linolenate [lysosome] -> linolenate [endoplasmic reticulum] | several | - | - | 11023036, 12739169, 12856180, 12883891, 1554704, 18021224, 4553030, 793184, 8725559, 8781017
Vesicular Transport | dihomo-gamma-linolenate [lysosome] -> dihomo-gamma-linolenate [endoplasmic reticulum] | several | - | - | 11023036, 12739169, 12856180, 12883891, 1554704, 18021224, 4553030, 793184, 8725559, 8781017
Free Diffusion | formaldehyde [extracellular] <-> formaldehyde [cytosol] | several | 4.2.1.1 | - | 10938543, 11493685, 12713833, 12747791, 14640555, 17259996, 17504134, 17826101, 7011879, 7672338
MAR08532 | formaldehyde [cytosol] -> formaldehyde [mitochondria] | several | - | - | - Closed in the default model.
MAR03867 | formaldehyde [cytosol] -> formaldehyde [peroxisome] | several | - | - | - Closed in the default model.
MAR08531 | formaldehyde [cytosol] -> formaldehyde [lysosome] | several | - | - | - Closed in the default model.
Facilitated Diffusion | Pi [cytosol] -> Pi [extracellular] | several | 4.2.1.1 | - | 10938543, 11493685, 12713833, 12747791, 14640555, 17259996, 17504134, 17826101, 7011879, 7672338 Closed in the default model.
Postulated Transport Reaction | palmitoleoyl-CoA [cytosol] <-> palmitoleoyl-CoA [mitochondria] | several | 2.3.1.86 | - | -
Utilized Transport | gamma-linolenoyl-CoA [cytosol] <-> gamma-linolenoyl-CoA [endoplasmic reticulum] | several | - | - | 10049700, 10574970, 11389679, 11557028, 11564694, 12824232, 12930836, 14574404, 16288981, 911815
Utilized Transport | dihomo-gamma-linolenoyl-CoA [cytosol] <-> dihomo-gamma-linolenoyl-CoA [endoplasmic reticulum] | several | - | - | 10049700, 10574970, 11389679, 11557028, 11564694, 12824232, 12930836, 14574404, 16288981, 911815
Phosphate Transport In/Out via Na+ Symporter | 1.5 Na+ [extracellular] + Pi [extracellular] <-> 1.5 Na+ [cytosol] + Pi [cytosol] | several | - | SLC20A1 or SLC20A2 | 12759754
Transport of Acetylcarnitine from Peroxisomes to Cytosol | O-acetylcarnitine [peroxisome] <-> O-acetylcarnitine [cytosol] | several | - | SLC25A20 | 11257506
O-Acetylcarnintine Transport into Mitochondria via Diffusion | O-acetylcarnitine [cytosol] <-> O-acetylcarnitine [mitochondria] | several | 3.1.3.2 | SLC25A20 | 14598172, 977593
Transport of O-Acetylcarnitine | Na+ [cytosol] + O-acetylcarnitine [cytosol] <-> Na+ [extracellular] + O-acetylcarnitine [extracellular] | several | - | SLC22A5 | -
Transport of Acetyl Carnitine | O-acetylcarnitine [extracellular] -> O-acetylcarnitine [cytosol] | several | - | - | - Closed in the default model.
Transport of Dimethylnonanoylcarnitine from Peroxisomes to Cytosol | 4,8-dimethylnonanoylcarnitine [peroxisome] <-> 4,8-dimethylnonanoylcarnitine [cytosol] | several | - | SLC25A20 | -
Transport of Docosapentenoylcoa into Peroxisomes. | (4Z,7Z,10Z,13Z,16Z)-docosapentaenoyl-CoA [cytosol] + ATP [cytosol] + H2O [cytosol] -> (4Z,7Z,10Z,13Z,16Z)-docosapentaenoyl-CoA [peroxisome] + ADP [cytosol] + H+ [cytosol] + Pi [cytosol] | several | - | ABCD1 and ABCD2 | 18854420
Transport of 13-Docosenoylcoa into Peroxisomes | ATP [cytosol] + H2O [cytosol] + 13-Docosenoyl Coenzyme A [cytosol] -> ADP [cytosol] + H+ [cytosol] + Pi [cytosol] + 13-Docosenoyl Coenzyme A [peroxisome] | several | - | ABCD1 and ABCD2 | 18854420
Transport of Behenoylcoa into Peroxisomes | ATP [cytosol] + docosanoyl-CoA [cytosol] + H2O [cytosol] -> ADP [cytosol] + docosanoyl-CoA [peroxisome] + H+ [cytosol] + Pi [cytosol] | several | - | ABCD1 and ABCD2 | 18854420
Transport of Nervonylcoa into Peroxisomes | (15Z)-tetracosenoyl-CoA [cytosol] + ATP [cytosol] + H2O [cytosol] -> (15Z)-tetracosenoyl-CoA [peroxisome] + ADP [cytosol] + H+ [cytosol] + Pi [cytosol] | several | - | ABCD1 and ABCD2 | 18854420
Transport of Phytanoylcoa from Cytosol to Peroxisomes. | ATP [cytosol] + H2O [cytosol] + phytanoyl-CoA [cytosol] -> ADP [cytosol] + H+ [cytosol] + phytanoyl-CoA [peroxisome] + Pi [cytosol] | several | - | ABCD3 | 11356164
Transport of Stearidonylcoa into Peroxisomes. | (6Z,9Z,12Z,15Z)-octadecatetraenoyl-CoA [cytosol] + ATP [cytosol] + H2O [cytosol] -> ADP [cytosol] + H+ [cytosol] + Pi [cytosol] + (6Z,9Z,12Z,15Z)-octadecatetraenoyl-CoA [peroxisome] | several | - | ABCD1 | -
Transport of Alanylalanine by the Apical Pept1 Amino Acid Transporters | H+ [extracellular] + D-alanyl-D-alanine [extracellular] -> H+ [cytosol] + D-alanyl-D-alanine [cytosol] | several | - | SLC15A1 | 7858848, 14965252, 14977407, 10330047
Transport of L-Carnosine by the Apical Pept1 Amino Acid Transporters | H+ [extracellular] + carnosine [extracellular] -> carnosine [cytosol] + H+ [cytosol] | several | - | SLC15A1 | 7858848, 14965252, 14977407, 10330047 Closed in the default model.
Transport of Carnosine | carnosine [extracellular] <-> carnosine [cytosol] | several | - | - | -
Transport of Glycyl-Glycine by the Apical Pept1 Amino Acid Transporters | Glycyl-Glycine [extracellular] -> Glycyl-Glycine [cytosol] | several | - | SLC15A1 | 7858848, 14965252, 14977407, 10330047
Transport of Glycylphenylalanine by the Apical Pept1 Amino Acid Transporters | H+ [extracellular] + Glycyl-Phenylalanine [extracellular] -> H+ [cytosol] + Glycyl-Phenylalanine [cytosol] | several | - | SLC15A1 | 7858848, 14965252, 14977407, 10330047 Closed in the default model.
Transport of Glycylsarcosine by the Apical Pept1 Amino Acid Transporters | H+ [extracellular] + Glycylsarcosine [extracellular] -> H+ [cytosol] + Glycylsarcosine [cytosol] | several | - | SLC15A1 | 7858848, 14965252, 14977407, 10330047 Closed in the default model.
Hydrolysis of Glycylsarcosine for Uptake | H2O + Glycylsarcosine -> glycine + sarcosine | cytosol | - | TPP1 | 6746633, 4778946, 7171621, 3293467 Closed in the default model.
MAR04982 | sarcosine [cytosol] <-> sarcosine [extracellular] | several | - | - | 11004451, 4684694, 5096515, 7388024
MAR08731 | sarcosine [cytosol] <-> sarcosine [mitochondria] | several | - | - | -
MAR03850 | sarcosine [cytosol] -> sarcosine [peroxisome] | several | - | - | - Closed in the default model.
Transport of L-Histidine by Hpt3 Or Hpt4 Peptide Transporters | H+ [lysosome] + histidine [lysosome] -> H+ [cytosol] + histidine [cytosol] | several | - | SLC15A3 or SLC15A4 | 16289537, 12905028, 17681807
Transport of Leucylglycine by the Apical Pept1 Amino Acid Transporters | H+ [extracellular] + Leucyl-Glycine [extracellular] -> H+ [cytosol] + Leucyl-Glycine [cytosol] | several | - | SLC15A1 | 7858848, 14965252, 14977407, 10330047 Closed in the default model.
Hydrolysis of Leucylglycine | H2O + Leucyl-Glycine -> glycine + leucine | cytosol | - | - | - Closed in the default model.
Efflux of Alpha-Tocopherol into the Lyphatics in Chylomicrons | alpha-tocopherol [cytosol] + ATP [cytosol] + H2O [cytosol] -> ADP [cytosol] + alpha-tocopherol [extracellular] + H+ [cytosol] + Pi [cytosol] | several | - | ABCA1 | 15213020, 17320165 Closed in the default model.
Transport of 3Aib_D into Mitochondria | D-3-amino-isobutanoate [cytosol] <-> D-3-amino-isobutanoate [mitochondria] | several | - | - | -
Diffusion of S-Adenosyl-L-Homocysteine | SAH [mitochondria] <-> SAH [cytosol] | several | - | - | 8283303
Transport of Q10 | ubiquinone [extracellular] <-> ubiquinone [cytosol] | several | - | - | -
Transport of dATP into Mitochondria | dATP [cytosol] -> dATP [mitochondria] | several | - | - | 16816105, 17403938 Closed in the default model.
Transport of dCTP into Mitochondria | dCTP [cytosol] -> dCTP [mitochondria] | several | - | - | 16816105, 17403938 Closed in the default model.
Transport of dGTP into Mitochondria | dGTP [cytosol] -> dGTP [mitochondria] | several | - | - | 16816105, 17403938 Closed in the default model.
Transport of Dihydroxyacetone Phosphate into Cytosol | DHAP [mitochondria] -> DHAP [cytosol] | several | - | - | -
MAR04393 | DHAP [cytosol] -> DHAP [peroxisome] | several | - | - | 17045662 Closed in the default model.
Transport of Dihydroxyacetone Phosphate | DHAP [extracellular] <-> DHAP [cytosol] | several | - | - | -
Transport of dTTP into Mitochondria | dTTP [cytosol] -> dTTP [mitochondria] | several | - | - | 16816105, 17403938 Closed in the default model.
Acid Phosphatase (FMN), Extracellular | H2O + FMN -> Pi + riboflavin | extracellular | - | ACP1 or ALPI | - Closed in the default model.
MAR06505 | riboflavin [cytosol] <-> riboflavin [extracellular] | several | - | - | -
MAR08730 | ATP [cytosol] + H2O [cytosol] + riboflavin [extracellular] -> ADP [cytosol] + H+ [cytosol] + Pi [cytosol] + riboflavin [cytosol] | several | - | SLC52A3 | - Closed in the default model.
Secretion of Riboflavin | ATP [cytosol] + H2O [cytosol] + riboflavin [cytosol] -> ADP [cytosol] + H+ [cytosol] + Pi [cytosol] + riboflavin [extracellular] | several | - | SLC52A1 or SLC52A2 | 21854757, 20463145
K Transport | H+ [cytosol] + K+ [extracellular] -> H+ [extracellular] + K+ [cytosol] | several | - | - | - Closed in the default model.
Transport Reaction for Malate | malate [peroxisome] -> malate [cytosol] | several | - | - | 17173541 Closed in the default model.
Transport of NAD into Mitochondria | NAD+ [cytosol] -> NAD+ [mitochondria] | several | - | - | - Closed in the default model.
(R)-Pantetheine Amidohydrolase | H2O + pantetheine -> pantothenate + cysteamine | extracellular | - | - | - Closed in the default model.
Cysteamine:Oxygen Oxidoreductase, Extracellular | O2 + cysteamine -> H+ + hypotaurine | extracellular | - | - | - Closed in the default model.
MAR04721 | Na+ [extracellular] + pantothenate [extracellular] -> Na+ [cytosol] + pantothenate [cytosol] | several | - | SLC5A6 | 10334869, 12603856, 17024033, 9516450 Closed in the default model.
Release of Pantothenate | pantothenate [cytosol] -> pantothenate [extracellular] | several | - | - | 21749321 Closed in the default model.
MAR08930 | ATP [cytosol] + H2O [cytosol] + 2 Na+ [extracellular] + pantothenate [extracellular] -> ADP [cytosol] + H+ [cytosol] + 2 Na+ [cytosol] + pantothenate [cytosol] + Pi [cytosol] | several | - | SLC5A6 | - Closed in the default model.
Transport of (R)-Pantothenate | pantothenate [extracellular] <-> pantothenate [cytosol] | several | - | - | -
MAR09607 | 2 Na+ [extracellular] + pantothenate [extracellular] -> 2 Na+ [cytosol] + pantothenate [cytosol] | several | - | SLC5A6 | - Closed in the default model.
Pantothenate Sodium Symporter Ii | ATP [cytosol] + H2O [cytosol] + Na+ [extracellular] + pantothenate [extracellular] -> ADP [cytosol] + H+ [cytosol] + Na+ [cytosol] + pantothenate [cytosol] + Pi [cytosol] | several | - | SLC5A6 | 10329687, 10334869, 12646417, 15561972, 9516450 Closed in the default model.
Diphopshate Transporter, Mitochondrial | PPi [cytosol] -> PPi [mitochondria] | several | - | - | - Closed in the default model.
Phosphopantetheine Adenylyltransferase, Extracellular | ATP + H+ + phosphopantetheine -> PPi + dephospho-CoA | extracellular | - | - | - Closed in the default model.
Transport of Ubiquinol into Lymph | ubiquinol [cytosol] <-> ubiquinol [extracellular] | several | - | - | 17482886
Secretion of Sulfocysteine into Extracellular Space | S-Sulfo-L-Cysteine [cytosol] -> S-Sulfo-L-Cysteine [extracellular] | several | - | - | 2621485 Closed in the default model.
Transport of Ubiquinol into Cytosol | ubiquinol [mitochondria] <-> ubiquinol [cytosol] | several | - | - | -
Transport of Ubiquinone into Mitochondria | ubiquinone [cytosol] -> ubiquinone [mitochondria] | several | - | - | - Closed in the default model.
Transport of 3- (4-Hydroxyphenyl)Pyruvate | 4-hydroxyphenylpyruvate [extracellular] <-> 4-hydroxyphenylpyruvate [cytosol] | several | - | - | -
MAR06781 | 4-hydroxyphenylpyruvate [cytosol] + H+ [cytosol] <-> 4-hydroxyphenylpyruvate [mitochondria] + H+ [mitochondria] | several | - | - | -
Transport of 3-Methyl-2-Oxobutanoate | 3-methyl-2-oxobutyrate [extracellular] <-> 3-methyl-2-oxobutyrate [cytosol] | several | - | - | -
MAR03746 | 3-methyl-2-oxobutyrate [cytosol] <-> 3-methyl-2-oxobutyrate [mitochondria] | several | - | - | -
3-Methyl-2-Oxobutanoate Mitochondrial Transport via Proton Symport | 3-methyl-2-oxobutyrate [cytosol] + H+ [cytosol] -> 3-methyl-2-oxobutyrate [mitochondria] + H+ [mitochondria] | several | - | - | 8428987 Closed in the default model.
Transport of 3-Methyl-2-Oxopentanoate | 2-oxo-3-methylvalerate [extracellular] <-> 2-oxo-3-methylvalerate [cytosol] | several | - | - | -
MAR08093 | 2-oxo-3-methylvalerate [cytosol] + H+ [cytosol] -> 2-oxo-3-methylvalerate [mitochondria] + H+ [mitochondria] | several | - | - | - Closed in the default model.
Transport of 4-Methyl-2-Oxopentanoate | 4-methyl-2-oxopentanoate [extracellular] <-> 4-methyl-2-oxopentanoate [cytosol] | several | - | - | -
MAR08099 | 4-methyl-2-oxopentanoate [cytosol] + H+ [cytosol] -> 4-methyl-2-oxopentanoate [mitochondria] + H+ [mitochondria] | several | - | - | - Closed in the default model.
Transport of 5-S-Methyl-5-Thioadenosine | 5-methylthioadenosine [extracellular] <-> 5-methylthioadenosine [cytosol] | several | - | - | -
Transport of 5-Oxoprolinate | 2 Na+ [extracellular] + 5-oxoproline [extracellular] <-> 5-oxoproline [cytosol] + 2 Na+ [cytosol] | several | - | - | -
Transport of S-Adenosyl-L-Homocysteine | SAH [extracellular] -> SAH [cytosol] | several | - | - | - Closed in the default model.
Transport of 5-Amino-1- (5-Phospho-D-Ribosyl)Imidazole-4-Carboxamide | AICAR [extracellular] <-> AICAR [cytosol] | several | 1.1.1.44 | - | -
Transport of Anthranilate | anthranilate [extracellular] <-> anthranilate [cytosol] | several | - | - | -
Transport of N-Carbamoyl-L-Aspartate | N-carbamoyl-L-aspartate [extracellular] -> N-carbamoyl-L-aspartate [cytosol] | several | - | - | - Closed in the default model.
Transport of Glyceraldehyde | Na+ [extracellular] + glyceraldehyde [extracellular] <-> glyceraldehyde [cytosol] + Na+ [cytosol] | several | - | - | -
Transport of 3-Ureidopropionate | H+ [extracellular] + 3-ureidopropionate [extracellular] -> 3-ureidopropionate [cytosol] + H+ [cytosol] | several | - | - | - Closed in the default model.
Transport of 3-Ureidopropionate | 3-ureidopropionate [extracellular] -> 3-ureidopropionate [cytosol] | several | - | - | - Closed in the default model.
Transport of Kynurenic Acid | 4-hydroxy-2-quinolinecarboxylic acid [extracellular] -> 4-hydroxy-2-quinolinecarboxylic acid [cytosol] | several | - | - | - Closed in the default model.
Transport of 3-Hydroxyanthranilate | 3-hydroxyanthranilate [extracellular] <-> 3-hydroxyanthranilate [cytosol] | several | - | - | -
Transport of 2-Phospho-D-Glycerate | 2-phospho-D-glycerate [extracellular] <-> 2-phospho-D-glycerate [cytosol] | several | - | - | -
Transport of Choline Phosphate | phosphocholine [extracellular] <-> phosphocholine [cytosol] | several | - | - | -
MAR08244 | phosphocholine [cytosol] -> phosphocholine [lysosome] | several | - | - | - Closed in the default model.
MAR08243 | phosphocholine [cytosol] <-> phosphocholine [Golgi apparatus] | several | - | - | -
Choline Phosphate Intracellular Transport | phosphocholine [cytosol] <-> phosphocholine [nucleus] | several | - | - | -
Transport of Cystine | L-cystathionine [extracellular] <-> L-cystathionine [cytosol] | several | - | - | -
Transport of dCMP | dCMP [extracellular] -> dCMP [cytosol] | several | - | - | - Closed in the default model.
DCMPtm | dCMP [mitochondria] <-> dCMP [cytosol] | several | - | - | -
Transport of Dimethylglycine | dimethylglycine [extracellular] <-> dimethylglycine [cytosol] | several | - | - | -
MAR08438 | dimethylglycine [cytosol] -> dimethylglycine [mitochondria] | several | - | - | - Closed in the default model.
Transport of Fumarate | fumarate [extracellular] <-> fumarate [cytosol] | several | - | - | -
MAR03971 | fumarate [cytosol] + Pi [mitochondria] -> fumarate [mitochondria] + Pi [cytosol] | several | - | SLC25A10 | -
MAR06521 | fumarate [cytosol] + thiosulfate [mitochondria] -> fumarate [mitochondria] + thiosulfate [cytosol] | several | - | SLC25A10 | - Closed in the default model.
MAR08742 | fumarate [cytosol] + sulfate [mitochondria] -> fumarate [mitochondria] + sulfate [cytosol] | several | - | SLC25A10 | - Closed in the default model.
Transport of Glycerophosphocholine | sn-glycerol-3-PC [extracellular] <-> sn-glycerol-3-PC [cytosol] | several | - | - | -
Transport of D-Glucuronate | glucuronate [extracellular] <-> glucuronate [cytosol] | several | - | - | -
MAR08887 | glucuronate [cytosol] + H+ [cytosol] <-> glucuronate [lysosome] + H+ [lysosome] | several | - | SLC17A5 | -
MAR08886 | glucuronate [cytosol] -> glucuronate [endoplasmic reticulum] | several | - | - | - Closed in the default model.
Transport of Xanthine | xanthine [extracellular] <-> xanthine [cytosol] | several | - | - | -
MAR04647 | xanthine [cytosol] -> xanthine [peroxisome] | several | - | - | - Closed in the default model.
Transport of XMP | xanthosine-5-phosphate [extracellular] -> xanthosine-5-phosphate [cytosol] | several | - | - | - Closed in the default model.
Transport of Xanthosine | xanthosine [extracellular] <-> xanthosine [cytosol] | several | - | - | -
Transport of 3-Phospho-D-Glycerate | 3-phospho-D-glycerate [extracellular] <-> 3-phospho-D-glycerate [cytosol] | several | - | - | -
MAR04367 | 3-phospho-D-glycerate [cytosol] -> 3-phospho-D-glycerate [mitochondria] | several | - | - | 4358819 Closed in the default model.
Transport of UDP-Glucuronate | UDP-glucuronate [extracellular] <-> UDP-glucuronate [cytosol] | several | - | - | -
MAR07568 | UDP-glucuronate [cytosol] + UDP-N-acetylglucosamine [cytosol] -> 2 H+ [cytosol] + hyaluronan biosynthesis, precursor 1 [extracellular] + 2 UDP [cytosol] | several | 2.4.1.212 | HAS3 or HAS1 or HAS2 | - Closed in the default model.
MAR07569 | hyaluronan biosynthesis, precursor 1 [extracellular] + UDP-glucuronate [cytosol] + UDP-N-acetylglucosamine [cytosol] -> 2 H+ [cytosol] + hyaluronate [extracellular] + 2 UDP [cytosol] | several | 2.4.1.212 | HAS3 or HAS1 or HAS2 | - Closed in the default model.
MAR07570 | hyaluronate [extracellular] -> hyaluronate [lysosome] | several | - | - | -
MAR04123 | UDP-glucuronate [cytosol] -> UDP-glucuronate [endoplasmic reticulum] | several | - | - | 16611737, 18307097 Closed in the default model.
Transport of IMP | IMP [extracellular] <-> IMP [cytosol] | several | - | - | -
Transport of Glycerophosphoric Acid | sn-glycerol-3-phosphate [extracellular] <-> sn-glycerol-3-phosphate [cytosol] | several | - | - | -
MAR06389 | Pi [mitochondria] + sn-glycerol-3-phosphate [cytosol] -> Pi [cytosol] + sn-glycerol-3-phosphate [mitochondria] | several | - | SLC37A1 | 12811562
MAR08891 | sn-glycerol-3-phosphate [cytosol] -> sn-glycerol-3-phosphate [mitochondria] | several | - | - | - Closed in the default model.
MAR05414 | sn-glycerol-3-phosphate [cytosol] -> sn-glycerol-3-phosphate [peroxisome] | several | - | - | 17045662 Closed in the default model.
Formation of Glycerol-3-Phosphate | Glycerol 2-Phosphate <-> sn-glycerol-3-phosphate | cytosol | 3.1.1.4 | - | 182119, 3829393
Transport of Nicotinate D-Ribonucleotide | nicotinate ribonucleotide [extracellular] <-> nicotinate ribonucleotide [cytosol] | several | - | - | -
MAR04275 | nicotinate ribonucleotide [cytosol] -> nicotinate ribonucleotide [nucleus] | several | - | - | - Closed in the default model.
Transport of Orotidylic Acid | orotidine-5-phosphate [extracellular] -> orotidine-5-phosphate [cytosol] | several | - | - | - Closed in the default model.
Heme Transport by ABCg2 | ATP [cytosol] + H2O [cytosol] + heme [cytosol] -> ADP [cytosol] + H+ [cytosol] + heme [extracellular] + Pi [cytosol] | several | - | ABCG2 | - Closed in the default model.
Transport of L-Arginosuccinic Acid | argininosuccinate [cytosol] -> argininosuccinate [extracellular] | several | - | - | -
Transport of Azelaic Acid (C08261, Azelate), Extracellular | azelaic acid [cytosol] <-> azelaic acid [extracellular] | several | - | - | -
Secretion of 3-Methyl-Thio-Propionate | 3-Methyl-Thio-Propionate [cytosol] -> 3-Methyl-Thio-Propionate [extracellular] | several | 3.1.1.3 | - | 3899101, 3085650, 1770796, 3689352 Closed in the default model.
Transport of Phenyl Lactate | H+ [cytosol] + Phenyllactate [cytosol] -> H+ [extracellular] + Phenyllactate [extracellular] | several | 3.1.1.4 | - | - Closed in the default model.
Transport of 21-Hydroxypregnenolone, Active Transport | 21-hydroxypregnenolone [cytosol] + ATP [cytosol] + H2O [cytosol] -> ADP [cytosol] + H+ [cytosol] + Pi [cytosol] + 21-hydroxypregnenolone [extracellular] | several | 3.1.1.4 | - | - Closed in the default model.
Transport of 21-Hydroxypregnenolone, Diffusion | 21-hydroxypregnenolone [cytosol] -> 21-hydroxypregnenolone [extracellular] | several | 3.1.1.4 | - | - Closed in the default model.
Transport of 3- (4-Hydroxyphenyl)Lactate | 4-hydroxyphenyllactate [cytosol] + H+ [cytosol] <-> H+ [extracellular] + 4-hydroxyphenyllactate [extracellular] | several | 3.1.1.4 | - | -
Transport of 3- (3-Hydroxy-Phenyl)Propionate Hydroxy Derivative Glucuronide into Urine | 3-(3-Hydroxy-Phenyl)Propionate Hydroxy Derivative Glucuronide [cytosol] <-> 3-(3-Hydroxy-Phenyl)Propionate Hydroxy Derivative Glucuronide [extracellular] | several | 3.1.1.4 | - | 11375750
Transpot of 3-Hydroxypropionate | hydracrylate [cytosol] <-> hydracrylate [extracellular] | several | 3.1.1.4 | - | -
Transport of 3-Methoxytyramine, Diffusion | 3-methoxytyramine [cytosol] -> 3-methoxytyramine [extracellular] | several | 3.1.1.4 | - | - Closed in the default model.
Transport of 3-Ureidoisobutyrate, Diffusion | 3-ureidoisobutyrate [cytosol] -> 3-ureidoisobutyrate [extracellular] | several | 3.1.1.4 | - | - Closed in the default model.
Diffusion of 4-Acetamidobutanoate | 4-acetamidobutanoate [extracellular] <-> 4-acetamidobutanoate [cytosol] | several | 3.1.1.4 | - | -
Transport of 4- (Trimethylammonio)Butanoate, Sodium Symport | gamma-butyrobetaine [cytosol] + Na+ [cytosol] -> Na+ [extracellular] + gamma-butyrobetaine [extracellular] | several | 3.1.1.4 | - | - Closed in the default model.
Transport of 4- (Trimethylammonio)Butanoate, Proton Symport | gamma-butyrobetaine [cytosol] + H+ [cytosol] <-> H+ [extracellular] + gamma-butyrobetaine [extracellular] | several | 3.1.1.4 | - | -
Transport of 5, 6-Dihydrouracil, Sodium Symport | 5,6-Dihydrouracil [cytosol] + Na+ [cytosol] -> Na+ [extracellular] + 5,6-Dihydrouracil [extracellular] | several | 3.1.1.4 | - | - Closed in the default model.
Transport of 5, 6-Dihydrouracil, Diffusion | 5,6-Dihydrouracil [cytosol] <-> 5,6-Dihydrouracil [extracellular] | several | 3.1.1.4 | - | -
Transport of 5(S)-HPETE, Active Transport | 5(S)-HPETE [cytosol] + ATP [cytosol] + H2O [cytosol] -> ADP [cytosol] + H+ [cytosol] + Pi [cytosol] + 5(S)-HPETE [extracellular] | several | 3.1.1.4 | - | 9831619, 5555776, 23104810 Closed in the default model.
Transport of 5(S)-HPETE, Diffusion | 5(S)-HPETE [cytosol] <-> 5(S)-HPETE [extracellular] | several | 3.1.1.4 | - | -
D-Arabitol Transport via Diffusion | D-Arabitol [extracellular] -> D-Arabitol [cytosol] | several | 3.1.1.4 | - | - Closed in the default model.
D-Arabitol Transport in via Proton Symporter | H+ [extracellular] + D-Arabitol [extracellular] <-> H+ [cytosol] + D-Arabitol [cytosol] | several | 3.1.1.4 | - | -
Transport of N-Acetyl-L-Glutamate, Diffusion | N-acetyl-L-glutamate [cytosol] -> N-acetyl-L-glutamate [extracellular] | several | 3.1.1.4 | - | - Closed in the default model.
Intra-Cellular Transport of Acetyl-Glycine | Acetyl-Glycine [mitochondria] <-> Acetyl-Glycine [cytosol] | several | 3.1.1.4 | - | 24816252
Extracellular Transport of Acetyl-Glycine | Acetyl-Glycine [cytosol] <-> Acetyl-Glycine [extracellular] | several | 3.1.1.4 | - | 24816252
Intracellular Transport of Acetyl-Lysine | Acetyl-L-Lysine [mitochondria] -> Acetyl-L-Lysine [cytosol] | several | 3.1.1.4 | - | - Closed in the default model.
Transport of Acetyl-Lysine, Extracellular | Acetyl-L-Lysine [cytosol] -> Acetyl-L-Lysine [extracellular] | several | 3.1.1.4 | - | - Closed in the default model.
Diffusion of N(2)-Acetyl-L-Ornithine | N-acetylornithine [cytosol] <-> N-acetylornithine [extracellular] | several | 3.1.1.4 | - | -
Intra-Cellular Transport of Acetyl-Threonine | Acetyl-Threonine [mitochondria] -> Acetyl-Threonine [cytosol] | several | 3.1.1.4 | - | 24816252 Closed in the default model.
Extracellular Transport of Acetyl-Threonine | Acetyl-Threonine [cytosol] -> Acetyl-Threonine [extracellular] | several | 3.1.1.4 | - | 24816252 Closed in the default model.
Transport of Adipic Acid, Diffusion | Adipic Acid [cytosol] <-> Adipic Acid [extracellular] | several | 3.1.1.4 | - | 20086080, 16829065, 19801636, 10446294
Secretion of 2-Hydroxyadipic Acid | 2-Hydroxyadipic Acid [cytosol] -> 2-Hydroxyadipic Acid [extracellular] | several | 3.1.1.4 | - | - Closed in the default model.
Transport of Allantoin | allantoin [cytosol] <-> allantoin [extracellular] | several | 3.1.1.4 | - | -
Transport of S-Adenosyl-L-Methionine, Paracellular Transport | SAM [cytosol] <-> SAM [extracellular] | several | 3.1.1.4 | - | 15901349
Secretion of 19-Hydroxyandrost-4-Ene-3, 17-Dione | 19-Hydroxyandrost-4-Ene-3,17-Dione [cytosol] -> 19-Hydroxyandrost-4-Ene-3,17-Dione [extracellular] | several | 3.1.2.2 | - | - Closed in the default model.
Transport of Biliverdin | biliverdin [cytosol] + Na+ [cytosol] -> Na+ [extracellular] + biliverdin [extracellular] | several | 3.1.2.2 | - | - Closed in the default model.
(S)-2-Aminobutanoate | (S)-2-aminobutanoate [cytosol] <-> (S)-2-aminobutanoate [extracellular] | several | 3.1.2.2 | - | -
Transport of N-Acetylmethionine, Extracellular | Na+ [cytosol] + N-acetylmethionine [cytosol] -> Na+ [extracellular] + N-acetylmethionine [extracellular] | several | 3.1.4.2 | SLC13A3 | 15337171, 21554324 Closed in the default model.
Transport of N-Acetylmethionine, Intracellular | N-acetylmethionine [cytosol] -> N-acetylmethionine [mitochondria] | several | 3.5.1.17 | - | 15337171, 21554324 Closed in the default model.
Transport of Lithocholate, Intracellular | lithocholate [endoplasmic reticulum] -> lithocholate [cytosol] | several | - | - | - Closed in the default model.
Transport of Lithocholate, Intracellular | lithocholate [peroxisome] -> lithocholate [cytosol] | several | - | - | - Closed in the default model.
Transport of Deoxycholate | 3alpha,12alpha-dihydroxy-5beta-cholanate [cytosol] + ATP [cytosol] + H2O [cytosol] -> ADP [cytosol] + H+ [cytosol] + Pi [cytosol] + 3alpha,12alpha-dihydroxy-5beta-cholanate [extracellular] | several | - | ABCB11 or ABCC3 or ABCC11 | - Closed in the default model.
Transport of 13(S)-HPODE, Active | 13(S)-HPODE [cytosol] + ATP [cytosol] + H2O [cytosol] -> ADP [cytosol] + H+ [cytosol] + Pi [cytosol] + 13(S)-HPODE [extracellular] | several | - | - | 9831619, 5555776, 23104810
Transport of 13(S)-HPODE, Diffusion | 13(S)-HPODE [cytosol] -> 13(S)-HPODE [extracellular] | several | - | - | - Closed in the default model.
Transport of 5(S)-HETE, Active Transport | 5(S)-HETE [cytosol] + ATP [cytosol] + H2O [cytosol] -> ADP [cytosol] + H+ [cytosol] + Pi [cytosol] + 5(S)-HETE [extracellular] | several | - | - | 9831619, 5555776, 23104810 Closed in the default model.
Transport of 5(S)-HETE, Diffusion | 5(S)-HETE [cytosol] <-> 5(S)-HETE [extracellular] | several | - | - | -
Transport of Taurodeoxycholate | ATP [cytosol] + H2O [cytosol] + taurodeoxycholate [cytosol] -> ADP [cytosol] + H+ [cytosol] + Pi [cytosol] + taurodeoxycholate [extracellular] | several | - | ABCB11 or ABCC3 or ABCC11 | - Closed in the default model.
Transport of Prostaglandin A2, Intracellular | prostaglandin A2 [mitochondria] -> prostaglandin A2 [cytosol] | several | - | - | - Closed in the default model.
Transport of Lipoxin A4, Proton Symport | H+ [cytosol] + lipoxin A4 [cytosol] <-> H+ [extracellular] + lipoxin A4 [extracellular] | several | - | - | 7810593
Transport of Lipoxin B4, Proton Symport | H+ [cytosol] + lipoxin B4 [cytosol] -> H+ [extracellular] + lipoxin B4 [extracellular] | several | - | - | 7810593 Closed in the default model.
Transport of Anandamide, Diffusion | anandamide [cytosol] <-> anandamide [extracellular] | several | - | - | 15979096, 15930521
Transport of 5, 6-EET, Active Transport | 5,6-EET [cytosol] + ATP [cytosol] + H2O [cytosol] -> ADP [cytosol] + H+ [cytosol] + Pi [cytosol] + 5,6-EET [extracellular] | several | - | - | 9831619, 5555776, 23104810 Closed in the default model.
Transport of 5, 6-EET, Diffusion | 5,6-EET [cytosol] <-> 5,6-EET [extracellular] | several | - | - | -
Transport of 8, 9-EET, Diffusion | 8,9-EET [cytosol] <-> 8,9-EET [extracellular] | several | - | - | -
Transport of 8, 9-EET, Active Transport | 8,9-EET [cytosol] + ATP [cytosol] + H2O [cytosol] -> ADP [cytosol] + H+ [cytosol] + Pi [cytosol] + 8,9-EET [extracellular] | several | - | - | 9831619, 5555776, 23104810 Closed in the default model.
Transport of 9 (10)-Epome, Active Transport | 9(10)-EpOME [cytosol] + ATP [cytosol] + H2O [cytosol] -> ADP [cytosol] + H+ [cytosol] + Pi [cytosol] + 9(10)-EpOME [extracellular] | several | - | - | 9831619, 5555776, 23104810 Closed in the default model.
Transport of 9 (10)-Epome, Diffusion | 9(10)-EpOME [cytosol] <-> 9(10)-EpOME [extracellular] | several | - | - | -
Transport of 12 (13)-Epome, FATP | 12(13)-EpOME [cytosol] + ATP [cytosol] + H2O [cytosol] -> ADP [cytosol] + H+ [cytosol] + Pi [cytosol] + 12(13)-EpOME [extracellular] | several | - | - | 9831619, 5555776, 23104810 Closed in the default model.
Transport of 12 (13)-Epome, Diffusion | 12(13)-EpOME [cytosol] <-> 12(13)-EpOME [extracellular] | several | - | - | -
Transport of 6-Oxo-Prostaglandin F1Alpha, Intracellular | 6-oxo-prostaglandin F1alpha [endoplasmic reticulum] <-> 6-oxo-prostaglandin F1alpha [cytosol] | several | - | - | -
Transport of 5Beta-Cholestane-3Alpha, 7Alpha, 12Alpha, 24S, 25-Pentol, Active Transport | ATP [cytosol] + H2O [cytosol] + 5beta-cholestane-3alpha,7alpha,12alpha,24s,25-pentol [cytosol] -> ADP [cytosol] + H+ [cytosol] + Pi [cytosol] + 5beta-cholestane-3alpha,7alpha,12alpha,24s,25-pentol [extracellular] | several | - | ABCB11 or ABCC3 or ABCC11 | - Closed in the default model.
Active Transport of 8-Dehydrocholesterol | ATP [cytosol] + H2O [cytosol] + 8-Dehydrocholesterol [cytosol] -> ADP [cytosol] + H+ [cytosol] + Pi [cytosol] + 8-Dehydrocholesterol [extracellular] | several | - | - | - Closed in the default model.
Transport of 8-Dehydrocholesterol, Diffusion | 8-Dehydrocholesterol [cytosol] -> 8-Dehydrocholesterol [extracellular] | several | - | - | - Closed in the default model.
Transport of Acetyl-Alanine | N-acetyl-L-alanine [cytosol] -> N-acetyl-L-alanine [extracellular] | several | - | - | - Closed in the default model.
Transport of N-Acetyl-L-Asparagine | N-acetyl-L-asparagine [cytosol] -> N-acetyl-L-asparagine [extracellular] | several | - | - | - Closed in the default model.
Transport for Beta-Hydroxy-Beta-Methylbutyrate | beta-hydroxy-beta-methylbutyrate [cytosol] <-> beta-hydroxy-beta-methylbutyrate [extracellular] | several | - | - | -
Transport of 6-Trans-Leukotriene B4, Active Transport | 6-trans-LTB4 [cytosol] + ATP [cytosol] + H2O [cytosol] -> ADP [cytosol] + H+ [cytosol] + Pi [cytosol] + 6-trans-LTB4 [extracellular] | several | - | - | 7966417
Transport of Cis, Cis-11, 14-Eicosadienoyl Coenzyme A, Active Transport | ATP [cytosol] + H2O [cytosol] + Cis,Cis-11,14-Eicosadienoic Acid [cytosol] -> ADP [cytosol] + H+ [cytosol] + Pi [cytosol] + Cis,Cis-11,14-Eicosadienoic Acid [extracellular] | several | - | - | 24653705, 9831619, 5555776, 23104810
Transport of Cis, Cis-11, 14-Eicosadienoyl Coenzyme A, Diffusion | Cis,Cis-11,14-Eicosadienoic Acid [cytosol] -> Cis,Cis-11,14-Eicosadienoic Acid [extracellular] | several | - | - | - Closed in the default model.
Transport of Androsterone Sulfate | androsterone sulfate [cytosol] <-> androsterone sulfate [extracellular] | several | - | - | 20649839, 16317684
Transport of 5, 12, 20-Trihete, Active Transport | 5,12,20-TriHETE [cytosol] + ATP [cytosol] + H2O [cytosol] -> ADP [cytosol] + H+ [cytosol] + Pi [cytosol] + 5,12,20-TriHETE [extracellular] | several | - | - | 7966417 Closed in the default model.
Transport of Leukotriene B5, Active Transport | ATP [cytosol] + H2O [cytosol] + leukotriene B5 [cytosol] -> ADP [cytosol] + H+ [cytosol] + Pi [cytosol] + leukotriene B5 [extracellular] | several | - | - | 7966417
Intracellular Transport of Cortisone | cortisone [endoplasmic reticulum] -> cortisone [cytosol] | several | - | - | 20649839, 16317684 Closed in the default model.
Extracellular Transport of Cortisone | cortisone [cytosol] <-> cortisone [extracellular] | several | - | - | 20649839, 16317684
Transport of Dodecanedioic Acid by FATP | ATP [cytosol] + H2O [cytosol] + Dodecanedioic Acid [cytosol] -> ADP [cytosol] + H+ [cytosol] + Pi [cytosol] + Dodecanedioic Acid [extracellular] | several | - | - | 24653705, 9831619, 5555776, 23104810 Closed in the default model.

Subsystem: Transport reactions